A KEGG organism pathway
Organism: Clostridium cf. saccharolyticum K10 (Prokaryotes > Bacteria > Clostridia > Lacrimispora)
Projected from a reference pathway through KEGG orthologs, so not all of it need apply to this organism.

## Reaction sequence 1
(1) alpha-D-Glucose => alpha-D-Glucose 6-phosphate. ATP + alpha-D-Glucose <=> ADP + alpha-D-Glucose 6-phosphate (R01786, EC 2.7.1.2). Catalysed by glucokinase: CLS_00300, CLS_19690.
(2) alpha-D-Glucose 6-phosphate <=> D-Fructose 6-phosphate (R13199, EC 5.3.1.9). Catalysed by glucose-6-phosphate isomerase: CLS_00200.
(3) D-Fructose 6-phosphate => D-Fructose 1,6-bisphosphate. ATP + D-Fructose 6-phosphate <=> ADP + D-Fructose 1,6-bisphosphate (R00756, EC 2.7.1.11). Catalysed by 6-phosphofructokinase 1: CLS_15840; ATP-dependent phosphofructokinase / diphosphate-dependent phosphofructokinase: CLS_01060, CLS_19910.
(4) D-Fructose 1,6-bisphosphate <=> Glycerone phosphate + D-Glyceraldehyde 3-phosphate (R01068, EC 4.1.2.13). Catalysed by fructose-bisphosphate aldolase, class II: CLS_13710.
(5) Glycerone phosphate <=> D-Glyceraldehyde 3-phosphate. D-Glyceraldehyde 3-phosphate <=> Glycerone phosphate (R01015, EC 5.3.1.1). Catalysed by triosephosphate isomerase (TIM): CLS_28920.
(6) D-Glyceraldehyde 3-phosphate <=> 3-Phospho-D-glyceroyl phosphate. D-Glyceraldehyde 3-phosphate + Orthophosphate + NAD+ <=> 3-Phospho-D-glyceroyl phosphate + NADH + H+ (R01061, EC 1.2.1.12). Catalysed by glyceraldehyde 3-phosphate dehydrogenase (phosphorylating): CLS_28890.
(7) 3-Phospho-D-glyceroyl phosphate <=> 3-Phospho-D-glycerate. ATP + 3-Phospho-D-glycerate <=> ADP + 3-Phospho-D-glyceroyl phosphate (R01512, EC 2.7.2.3). Catalysed by phosphoglycerate kinase: CLS_28910.
(8) 3-Phospho-D-glycerate <=> 2-Phospho-D-glycerate. 2-Phospho-D-glycerate <=> 3-Phospho-D-glycerate (R01518, EC 5.4.2.12). Catalysed by 2,3-bisphosphoglycerate-independent phosphoglycerate mutase: CLS_28970.
(9) 2-Phospho-D-glycerate <=> Phosphoenolpyruvate. 2-Phospho-D-glycerate <=> Phosphoenolpyruvate + H2O (R00658, EC 4.2.1.11). Catalysed by enolase 1/2/3: CLS_28240.
(10) Phosphoenolpyruvate => Pyruvate. ATP + Pyruvate <=> ADP + Phosphoenolpyruvate (R00200, EC 2.7.1.40). Catalysed by pyruvate kinase: CLS_04310.

## Reaction sequence 2
(1) D-Fructose 6-phosphate + D-Glyceraldehyde 3-phosphate <=> D-Erythrose 4-phosphate + D-Xylulose 5-phosphate (R01067, EC 2.2.1.1). Catalysed by transketolase: CLS_00280.
(2) D-Erythrose 4-phosphate + D-Fructose 6-phosphate <=> Sedoheptulose 7-phosphate + D-Glyceraldehyde 3-phosphate. Sedoheptulose 7-phosphate + D-Glyceraldehyde 3-phosphate <=> D-Erythrose 4-phosphate + D-Fructose 6-phosphate (R08575, EC 2.2.1.2). Catalysed by transaldolase: CLS_02380.
(3) Sedoheptulose 7-phosphate + D-Glyceraldehyde 3-phosphate <=> D-Ribose 5-phosphate + D-Xylulose 5-phosphate (R01641, EC 2.2.1.1). Catalysed by transketolase: CLS_00280.
(4) D-Xylulose 5-phosphate <=> D-Ribulose 5-phosphate. D-Ribulose 5-phosphate <=> D-Xylulose 5-phosphate (R01529, EC 5.1.3.1). Catalysed by ribulose-phosphate 3-epimerase: CLS_27040.
(5) D-Ribulose 5-phosphate <=> D-Ribose 5-phosphate. D-Ribose 5-phosphate <=> D-Ribulose 5-phosphate (R01056, EC 5.3.1.6). Catalysed by ribose 5-phosphate isomerase B: CLS_10670.

## Reaction sequence 3
(1) 3-Phospho-D-glycerate => 3-Phosphonooxypyruvate. 3-Phospho-D-glycerate + NAD+ <=> 3-Phosphonooxypyruvate + NADH + H+ (R01513, EC 1.1.1.95). Catalysed by D-3-phosphoglycerate dehydrogenase / 2-oxoglutarate reductase: CLS_00480, CLS_14110, CLS_16040.
(2) 3-Phosphonooxypyruvate => O-Phospho-L-serine. O-Phospho-L-serine + 2-Oxoglutarate <=> 3-Phosphonooxypyruvate + L-Glutamate (R04173, EC 2.6.1.52). Catalysed by phosphoserine aminotransferase: CLS_14100.
(3) O-Phospho-L-serine => L-Serine. O-Phospho-L-serine + H2O <=> L-Serine + Orthophosphate (R00582, EC 3.1.3.3). Catalysed by phosphoserine / homoserine phosphotransferase: CLS_33640.

## Reaction sequence 4
(1) L-Serine => O-Acetyl-L-serine. L-Serine + Acetyl-CoA <=> O-Acetyl-L-serine + CoA (R00586, EC 2.3.1.30). Catalysed by serine O-acetyltransferase: CLS_10780.
(2) O-Acetyl-L-serine + Hydrogen sulfide => L-Cysteine. O-Acetyl-L-serine + Hydrogen sulfide <=> L-Cysteine + Acetate (R00897, EC 2.5.1.47). Catalysed by cysteine synthase: CLS_00360.

## Reaction sequence 5
(1) Acetyl-CoA <=> Acetyl phosphate. Acetyl-CoA + Orthophosphate <=> CoA + Acetyl phosphate (R00230, EC 2.3.1.8). Catalysed by phosphate acetyltransferase: CLS_27760; putative phosphotransacetylase: CLS_23730.
(2) Acetyl phosphate <=> Acetate. ATP + Acetate <=> ADP + Acetyl phosphate (R00315, EC 2.7.2.1). Catalysed by acetate kinase: CLS_27750.

## Further reactions
* Acetyl-CoA => Malonyl-CoA. ATP + Acetyl-CoA + HCO3- <=> ADP + Orthophosphate + Malonyl-CoA (R00742, EC 6.4.1.2). Catalysed by acetyl-CoA carboxylase biotin carboxyl carrier protein: CLS_01820.
* Fumarate <=> (S)-Malate. (S)-Malate <=> Fumarate + H2O (R01082, EC 4.2.1.2). Catalysed by fumarate hydratase subunit alpha: CLS_05980; fumarate hydratase subunit beta: CLS_05990.
* Crotonoyl-CoA <=> (S)-3-Hydroxybutanoyl-CoA. (S)-3-Hydroxybutanoyl-CoA <=> Crotonoyl-CoA + H2O (R03026, EC 4.2.1.150). Catalysed by short-chain-enoyl-CoA hydratase: CLS_36800.
* Acetyl-CoA <=> Pyruvate. 2 Reduced ferredoxin + Acetyl-CoA + CO2 + 2 H+ <=> 2 Oxidized ferredoxin + Pyruvate + CoA (R01196, EC 1.2.7.1). Catalysed by pyruvate-ferredoxin/flavodoxin oxidoreductase: CLS_24140.
* D-Erythrose 4-phosphate + Glycerone phosphate => Sedoheptulose 1,7-bisphosphate. Sedoheptulose 1,7-bisphosphate <=> Glycerone phosphate + D-Erythrose 4-phosphate (R01829, EC 4.1.2.13). Catalysed by fructose-bisphosphate aldolase, class II: CLS_13710.
* Acetyl-CoA <=> Pyruvate. Pyruvate + CoA + Oxidized flavodoxin <=> Acetyl-CoA + CO2 + Reduced flavodoxin (R10866, EC 1.2.8.1). Catalysed by pyruvate-ferredoxin/flavodoxin oxidoreductase: CLS_24140.
* Pyruvate => Phosphoenolpyruvate. ATP + Pyruvate + Orthophosphate <=> AMP + Phosphoenolpyruvate + Diphosphate (R00206, EC 2.7.9.1). Catalysed by pyruvate, orthophosphate dikinase: CLS_30360.
* Glycine => Ammonia. Glycine + Tetrahydrofolate + NAD+ <=> 5,10-Methylenetetrahydrofolate + Ammonia + CO2 + NADH + H+ (R01221, EC 1.4.1.27). Catalysed by glycine cleavage system P protein (glycine dehydrogenase) subunit 1: CLS_09070.
* D-Glucono-1,5-lactone 6-phosphate => 6-Phospho-D-gluconate. D-Glucono-1,5-lactone 6-phosphate + H2O <=> 6-Phospho-D-gluconate (R02035, EC 3.1.1.31). Catalysed by 6-phosphogluconolactonase: CLS_34320.
* Formate + Tetrahydrofolate => 10-Formyltetrahydrofolate. Tetrahydrofolate + Formate + ATP <=> ADP + Orthophosphate + 10-Formyltetrahydrofolate (R00943, EC 6.3.4.3). Catalysed by formate--tetrahydrofolate ligase: CLS_36930.
* 10-Formyltetrahydrofolate => 5,10-Methenyltetrahydrofolate. 5,10-Methenyltetrahydrofolate + H2O <=> 10-Formyltetrahydrofolate + H+ (R01655, EC 3.5.4.9). Catalysed by methylenetetrahydrofolate dehydrogenase (NADP+) / methenyltetrahydrofolate cyclohydrolase: CLS_33150; methenyltetrahydrofolate cyclohydrolase: CLS_36920.
* 5,10-Methenyltetrahydrofolate => 5,10-Methylenetetrahydrofolate. 5,10-Methylenetetrahydrofolate + NADP+ <=> 5,10-Methenyltetrahydrofolate + NADPH (R01220, EC 1.5.1.5). Catalysed by methylenetetrahydrofolate dehydrogenase (NADP+) / methenyltetrahydrofolate cyclohydrolase: CLS_33150.
* 5,10-Methylenetetrahydrofolate => 5-Methyltetrahydrofolate. 5-Methyltetrahydrofolate + NAD+ <=> 5,10-Methylenetetrahydrofolate + NADH + H+ (R07168, EC 1.5.1.54). Catalysed by methylenetetrahydrofolate reductase (NADH): CLS_19120.
* Propanoyl-CoA => Propenoyl-CoA. Electron-transferring flavoprotein + Propanoyl-CoA <=> Reduced electron-transferring flavoprotein + Propenoyl-CoA (R04432, EC 1.3.8.1). Catalysed by butyryl-CoA dehydrogenase: CLS_36820.
* 2-Dehydro-3-deoxy-D-gluconate => 2-Dehydro-3-deoxy-6-phospho-D-gluconate. ATP + 2-Dehydro-3-deoxy-D-gluconate <=> ADP + 2-Dehydro-3-deoxy-6-phospho-D-gluconate (R01541, EC 2.7.1.45). Catalysed by 2-dehydro-3-deoxygluconokinase: CLS_12180.
* Oxaloacetate => Phosphoenolpyruvate. ATP + Oxaloacetate <=> ADP + Phosphoenolpyruvate + CO2 (R00341, EC 4.1.1.49). Catalysed by phosphoenolpyruvate carboxykinase (ATP): CLS_03950.
* Glycine + Lipoylprotein <=> [Protein]-S8-aminomethyldihydrolipoyllysine + CO2 (R03425, EC 1.4.4.2). Catalysed by glycine cleavage system P protein (glycine dehydrogenase) subunit 1: CLS_09070.
* D-Ribose 5-phosphate <=> 5-Phospho-alpha-D-ribose 1-diphosphate. ATP + D-Ribose 5-phosphate <=> AMP + 5-Phospho-alpha-D-ribose 1-diphosphate (R01049, EC 2.7.6.1). Catalysed by ribose-phosphate pyrophosphokinase: CLS_00750, CLS_26680.
* Butanoyl-CoA => Crotonoyl-CoA. Butanoyl-CoA + FAD <=> FADH2 + Crotonoyl-CoA (R01175, EC 1.3.8.1). Catalysed by butyryl-CoA dehydrogenase: CLS_36820.
* (S)-3-Hydroxybutanoyl-CoA <=> Acetoacetyl-CoA. (S)-3-Hydroxybutanoyl-CoA + NADP+ <=> Acetoacetyl-CoA + NADPH + H+ (R01976, EC 1.1.1.157). Catalysed by 3-hydroxybutyryl-CoA dehydrogenase: CLS_36810.
* alpha-D-Glucose 6-phosphate <=> beta-D-Fructose 6-phosphate (R02740, EC 5.3.1.9). Catalysed by glucose-6-phosphate isomerase: CLS_00200.
* L-Serine => Ammonia + Pyruvate. L-Serine <=> Pyruvate + Ammonia (R00220, EC 4.3.1.17, 4.3.1.19). Catalysed by L-serine dehydratase: CLS_04440, CLS_04450, CLS_30580, CLS_30590; threonine dehydratase: CLS_24610.

Name of this pathway: Carbon metabolism - Clostridium cf. saccharolyticum K10
KEGG pathway cso01200
Class: Pathway map

## Modules complete in this genome
* Serine biosynthesis, glycerate-3P => serine (M00020)
* Cysteine biosynthesis, serine => cysteine (M00021)
* Glycolysis, core module involving three-carbon compounds (M00002)
* PRPP biosynthesis, ribose-5P => PRPP (M00005)
* Glycolysis (Embden-Meyerhof pathway), glucose => pyruvate (M00001)
* Pentose phosphate pathway, non-oxidative phase, fructose-6P => ribose-5P (M00007)
* Phosphate acetyltransferase-acetate kinase pathway, acetyl-CoA => acetate (M00579)
* Pyruvate oxidation, pyruvate => acetyl-CoA (M00307)
